genericHuman2 (SysBioChalmers/LiverCellMetabolismSimulation): Tryptophan metabolism
Organism: Homo sapiens
10 reactions and 18 genes.

1. HMR_3164, EC 4.2.1.17
   crotonyl-CoA + H2O → (S)-3-hydroxybutyryl-CoA  (mitochondrion)
   Genes: HADHA or ECHS1

2. HMR_3166, EC 1.1.1.35, 1.1.1.211
   (S)-3-hydroxybutyryl-CoA + NAD+ → acetoacetyl-CoA + H+ + NADH  (mitochondrion)
   Genes: HSD17B10 or HADHA or HADH

3. HMR_3885, EC 2.3.1.9
   acetoacetyl-CoA + CoA ⇌ 2 acetyl-CoA  (mitochondrion)
   Genes: ACAT1

4. HMR_4250
   2-amino-3-carboxymuconate semialdehyde → H2O + quinolinate  (cytosol)

5. HMR_8091, EC 4.1.1.28
   3-hydroxy-L-kynurenine → 3-hydroxykynurenamine + CO2  (cytosol)
   Genes: DDC

6. HMR_8092, EC 1.4.3.4
   3-hydroxykynurenamine + O2 → 4,8-dihydroxyquinoline + H2O2 + NH3  (cytosol)
   Genes: MAOB or MAOA

7. HMR_8563, EC 1.2.1.4, 1.2.1.5
   H2O + indole-3-acetaldehyde + NAD+ → H+ + indoleacetate + NADH  (mitochondrion)
   Genes: ALDH2 or ALDH1B1 or ALDH7A1

8. HMR_8564, EC 2.6.1.7
   AKG + kynurenine → 4-(2-aminophenyl)-2,4-dioxobutanoate + glutamate  (cytosol)
   Genes: AADAT or KYAT3 or KYAT1

9. HMR_8565
   4-(2-aminophenyl)-2,4-dioxobutanoate → 4-hydroxy-2-quinolinecarboxylic acid + H2O  (cytosol)

10. HMR_8566, EC 1.14.14.1
   H+ + melatonin + NADPH + O2 → 6-hydroxymelatonin + H2O + NADP+  (cytosol)
   Genes: CYP1B1 or CYP1A1 or CYP1A2 or CYP2C19